One subsystem of . (ModelSEED/MicrobiomeNotebooks), a genome-scale metabolic model of Mitsuokella multacida DSM 20544: 3 reactions and 1 gene.
The model file names no subsystems; reactions are grouped by the subsystem or pathway that their identifiers have in BiGG, VMH, KEGG or MetaCyc, so a group may be only a fragment of its pathway.

1. N6-(L-1,3-Dicarboxypropyl)-L-lysine:NAD+ oxidoreductase, EC 1.5.1.9
   H2O + NAD + Saccharopine ⇌ NADH + L-Glutamate + H+ + 2-Aminoadipate 6-semialdehyde  (cytosol)
   Genes: JACGKO_06630

2. L-2-Aminoadipate-6-semialdehyde:NADP+ 6-oxidoreductase, EC 1.2.1.31
   H2O + NADP + 2-Aminoadipate 6-semialdehyde → NADPH + 2 H+ + L-2-Aminoadipate  (cytosol)

3. 6-Amino-2-oxohexanoate cyclation
   2-Oxo-6-aminocaproate → H2O + H+ + delta1-Piperideine-2-carboxylate  (cytosol)

Subsystem: Lysine degradation